One subsystem of Gut microbiome atlas model msp_1011, a genome-scale metabolic model of [Clostridium] sp. CAG:557 (metagenomic species pangenome msp_1011): 6 reactions.
The model file names no subsystems; reactions are grouped by the subsystem or pathway that their identifiers have in BiGG, VMH, KEGG or MetaCyc, so a group may be only a fragment of its pathway.

- Phosphate + H+ + Starch <=> Glucose-1-phosphate + Amylose in the cytosol. 1,4-alpha-D-Glucan:orthophosphate alpha-D-glucosyltransferase (EC 2.4.1.1), no gene assigned.
- ATP + Glucose-1-phosphate <=> PPi + ADPglucose in the cytosol. ATP:alpha-D-glucose-1-phosphate adenyltransferase (EC 2.7.7.27), no gene assigned.
- CTP + Glucose-1-phosphate <=> PPi + CDP-glucose in the cytosol. CTP:D-glucose-1-phosphate cytidylyltransferase (EC 2.7.7.33), no gene assigned.
- Maltose + Amylotriose <=> D-Glucose + Maltotetraose in the cytosol. Amylomaltase (maltotriose) (EC 2.4.1.25), no gene assigned.
- Maltose + Maltotetraose <=> D-Glucose + Maltopentaose in the cytosol. Amylomaltase (maltotetraose) (EC 2.4.1.25), no gene assigned.
- Maltose + Maltopentaose <=> D-Glucose + Maltohexaose in the cytosol. Amylomaltase (maltopentaose) (EC 2.4.1.25), no gene assigned.

Subsystem: Starch and sucrose metabolism